One subsystem of EMBL GEMs Enterococcus casseliflavus EC20, a genome-scale metabolic model of Enterococcus casseliflavus EC20: 83 reactions and 45 genes.
The model file names no subsystems; reactions are grouped by the subsystem or pathway that their identifiers have in BiGG, VMH, KEGG or MetaCyc, so a group may be only a fragment of its pathway.

- 1,2-Diacyl-sn-glycerol (dihexadec-9-enoyl, n-C16:1) [periplasm] => 1,2-Diacyl-sn-glycerol (dihexadec-9-enoyl, n-C16:1) [cytosol]. 1,2 diacylglycerol transport via flipping (periplasm to cytoplasm, n-C16:1), no gene assigned.
- 2-dodecanoyl-sn-glycerol 3-phosphate [periplasm] => 2-dodecanoyl-sn-glycerol 3-phosphate [cytosol]. 2-Acyl-sn-glycero-3-phosphatidate (n-C12:0) transporter via facilitated diffusion (periplasm), no gene assigned.
- 2-tetradecanoyl-sn-glycerol 3-phosphate [periplasm] => 2-tetradecanoyl-sn-glycerol 3-phosphate [cytosol]. 2-Acyl-sn-glycero-3-phosphatidate (n-C14:0) transporter via facilitated diffusion (periplasm), no gene assigned.
- 2-hexadecanoyl-sn-glycerol 3-phosphate [periplasm] => 2-hexadecanoyl-sn-glycerol 3-phosphate [cytosol]. 2-Acyl-sn-glycero-3-phosphatidate (n-C16:0) transporter via facilitated diffusion (periplasm), no gene assigned.
- 2-hexadec-9-enoyl-sn-glycerol 3-phosphate [periplasm] => 2-hexadec-9-enoyl-sn-glycerol 3-phosphate [cytosol]. 2-Acyl-sn-glycero-3-phosphatidate (n-C16:1) transporter via facilitated diffusion (periplasm), no gene assigned.
- 2-octadecanoyl-sn-glycerol 3-phosphate [periplasm] => 2-octadecanoyl-sn-glycerol 3-phosphate [cytosol]. 2-Acyl-sn-glycero-3-phosphatidate (n-C18:0) transporter via facilitated diffusion (periplasm), no gene assigned.
- 2-octadec-11-enoyl-sn-glycerol 3-phosphate [periplasm] => 2-octadec-11-enoyl-sn-glycerol 3-phosphate [cytosol]. 2-Acyl-sn-glycero-3-phosphatidate (n-C18:1) transporter via facilitated diffusion (periplasm), no gene assigned.
- 2-Acyl-sn-glycero-3-phosphoethanolamine (n-C12:0) [periplasm] => 2-Acyl-sn-glycero-3-phosphoethanolamine (n-C12:0) [cytosol]. 2-Acyl-sn-glycero-3-phosphoethanolamine (n-C12:0) transporter via facilitated diffusion (periplasm), no gene assigned.
- 2-Acyl-sn-glycero-3-phosphoethanolamine (n-C14:0) [periplasm] => 2-Acyl-sn-glycero-3-phosphoethanolamine (n-C14:0) [cytosol]. 2-Acyl-sn-glycero-3-phosphoethanolamine (n-C14:0) transporter via facilitated diffusion (periplasm), no gene assigned.
- 2-Acyl-sn-glycero-3-phosphoethanolamine (n-C14:1) [periplasm] => 2-Acyl-sn-glycero-3-phosphoethanolamine (n-C14:1) [cytosol]. 2-Acyl-sn-glycero-3-phosphoethanolamine (n-C14:1) transporter via facilitated diffusion (periplasm), no gene assigned.
- 2-Acyl-sn-glycero-3-phosphoethanolamine (n-C16:0) [periplasm] => 2-Acyl-sn-glycero-3-phosphoethanolamine (n-C16:0) [cytosol]. 2-Acyl-sn-glycero-3-phosphoethanolamine (n-C16:0) transporter via facilitated diffusion (periplasm), no gene assigned.
- 2-Acyl-sn-glycero-3-phosphoethanolamine (n-C18:0) [periplasm] => 2-Acyl-sn-glycero-3-phosphoethanolamine (n-C18:0) [cytosol]. 2-Acyl-sn-glycero-3-phosphoethanolamine (n-C18:0) transporter via facilitated diffusion (periplasm), no gene assigned.
- 2-Acyl-sn-glycero-3-phosphoethanolamine (n-C18:1) [periplasm] => 2-Acyl-sn-glycero-3-phosphoethanolamine (n-C18:1) [cytosol]. 2-Acyl-sn-glycero-3-phosphoethanolamine (n-C18:1) transporter via facilitated diffusion (periplasm), no gene assigned.
- H+ [periplasm] + 2-Dehydro-D-gluconate [periplasm] => H+ [cytosol] + 2-Dehydro-D-gluconate [cytosol]. 2DHGLCNkt tpp, no gene assigned.
- H+ [periplasm] + 4-Hydroxyphenylacetate [periplasm] => H+ [cytosol] + 4-Hydroxyphenylacetate [cytosol]. 4 hydroxyphenylacetate transport in via proton symport periplasm, encoded by WP_005226773.1.
- Adenine [periplasm] + H+ [periplasm] <=> Adenine [cytosol] + H+ [cytosol]. Adenine transport via proton symport (reversible) (periplasm), encoded by P0G38_RS05235 [WP_005237180_1].
- ATP [cytosol] + H2O [cytosol] + D-Alanyl-D-alanine [periplasm] => ADP [cytosol] + D-Alanyl-D-alanine [cytosol] + H+ [cytosol] + Phosphate [cytosol]. D-alanyl-D-alanine (DalaDala) transport via ABC system (periplasm), encoded by WP_002307597.1 and P0G38_RS15740 [WP_005227131_1] and WP_015509331.1 and WP_015509666.1 and WP_015509668.1.
- L-Alanine [periplasm] + H+ [periplasm] => L-Alanine [cytosol] + H+ [cytosol]. L-alanine transport in via proton symport (periplasm), encoded by WP_015508768.1.
- Allantoin [periplasm] + H+ [periplasm] <=> Allantoin [cytosol] + H+ [cytosol]. Allantoin transport in via proton symport (periplasm), encoded by WP_015509176.1.
- Arsenite [cytosol] + Sodium [periplasm] => Sodium [cytosol] + Arsenite [periplasm]. Arsenite transporter via sodium antiport (periplasm), no gene assigned.
- H+ [periplasm] + Arsenate [periplasm] <=> Arsenate [cytosol] + H+ [cytosol]. Arsenate reversible transport via symport (periplasm), encoded by WP_015509845.1.
- L-Aspartate [periplasm] + H+ [periplasm] => L-Aspartate [cytosol] + H+ [cytosol]. L-aspartate transport in via proton symport (periplasm), encoded by WP_015509191.1.
- Beta-Alanine [periplasm] + H+ [periplasm] => Beta-Alanine [cytosol] + H+ [cytosol]. Beta-alanine transport in via proton symport (periplasm), encoded by WP_015508768.1.
- Butyrate (n-C4:0) [periplasm] + H+ [periplasm] <=> Butyrate (n-C4:0) [cytosol] + H+ [cytosol]. Butyrate transport via proton symport, reversible (periplasm), no gene assigned.
- ATP [cytosol] + H2O [cytosol] + Calcium [periplasm] => ADP [cytosol] + Calcium [cytosol] + H+ [cytosol] + Phosphate [cytosol]. Calcium transport via ABC system (periplasm) (EC 3.6.3.8), encoded by WP_015510362.1 or WP_015510535.1.
- Catechol [periplasm] <=> Catechol [cytosol]. Catechol transport via diffusion   periplasm, no gene assigned.
- Phosphoenolpyruvate [cytosol] + Cellobiose [extracellular space] => Pyruvate [cytosol] + 6pgg c [cytosol]. Cellobiose transport via PEPPyr PTS, encoded by (P0G38_RS10110 [WP_003126335_1] and ptsP [WP_005225882_1] and WP_005227350.1) or (P0G38_RS10110 [WP_003126335_1] and ptsP [WP_005225882_1] and WP_005226670.1 and WP_005228768.1 and WP_010749921.1) or (P0G38_RS10110 [WP_003126335_1] and ptsP [WP_005225882_1] and WP_005227350.1 and WP_005233157.1 and WP_015510566.1).
- ATP [cytosol] + H2O [cytosol] + Cys-Gly [periplasm] => ADP [cytosol] + Cys-Gly [cytosol] + H+ [cytosol] + Phosphate [cytosol]. L-Cysteinylglycine (Cys-Gly) transport via ABC system (periplasm), encoded by WP_002307597.1 and P0G38_RS15740 [WP_005227131_1] and WP_015509331.1 and WP_015509666.1 and WP_015509668.1.
- Citrate [periplasm] + H+ [periplasm] => Citrate [cytosol] + H+ [cytosol]. CITt kt, encoded by WP_010748906.1.
- CO2 [periplasm] <=> CO2 [cytosol]. CO2 transporter via diffusion (periplasm), spontaneous (no gene).
- L-Carnitine [periplasm] + H+ [periplasm] <=> L-Carnitine [cytosol] + H+ [cytosol]. L-carnitine outward transport (H+ antiport), no gene assigned.
- Gamma-butyrobetaine [cytosol] + L-Carnitine [periplasm] => L-Carnitine [cytosol] + Gamma-butyrobetaine [periplasm]. Carnitine/butyrobetaine antiporter (periplasm), no gene assigned.
- ATP [cytosol] + L-Cysteine [cytosol] + H2O [cytosol] => ADP [cytosol] + H+ [cytosol] + Phosphate [cytosol] + L-Cysteine [periplasm]. L-cysteine export via ABC system (cytoplasm to periplasm) (EC 3.6.3.21), encoded by (cydD [WP_015508716_1] and WP_015508717.1) or (cydD [WP_015508716_1] and WP_015510476.1).
- D-Alanine [periplasm] + H+ [periplasm] => D-Alanine [cytosol] + H+ [cytosol]. D-alanine transport in via proton symport (periplasm), encoded by WP_015508768.1.
- H+ [periplasm] + D Arabinose [cytosol] => H+ [cytosol] + D Arabinose [periplasm]. D-arabinose transport via proton antiport (periplasm), encoded by WP_050979031.1.
- H+ [periplasm] + D-Serine [periplasm] => H+ [cytosol] + D-Serine [cytosol]. D-serine transport in via proton symport (periplasm), encoded by WP_015508768.1.
- Ethanol [periplasm] <=> Ethanol [cytosol]. Ethanol reversible transport via diffusion (periplasm), spontaneous (no gene).
- ATP [cytosol] + Enterochelin [cytosol] + H2O [cytosol] => ADP [cytosol] + H+ [cytosol] + Phosphate [cytosol] + Enterochelin [periplasm]. Enterochelin transport2 via ABC system periplasm, encoded by WP_015509023.1.
- Phosphoenolpyruvate [cytosol] + D-Fructose [periplasm] => D-Fructose 6-phosphate [cytosol] + Pyruvate [cytosol]. Fructose transport via PEP:Pyr PTS (f6p generating) (periplasm), no gene assigned.
- Fumarate [periplasm] + 3 H+ [periplasm] => Fumarate [cytosol] + 3 H+ [cytosol]. Fumarate transport via proton symport (3 H) (periplasm), encoded by WP_015510282.1.
- Succinate [cytosol] + Fumarate [periplasm] <=> Fumarate [cytosol] + Succinate [periplasm]. Succinate:fumarate antiporter (periplasm), encoded by WP_015510282.1.
- D-Galactose [periplasm] + H+ [periplasm] => D-Galactose [cytosol] + H+ [cytosol]. D-galactose transport in via proton symport (periplasm), encoded by WP_015509856.1.
- D-Glucose [periplasm] + H+ [periplasm] => D-Glucose [cytosol] + H+ [cytosol]. D-glucose transport in via proton symport (periplasm), encoded by WP_015509856.1.
- 4-Aminobutanoate [cytosol] + L-Glutamate [periplasm] <=> L-Glutamate [cytosol] + 4-Aminobutanoate [periplasm]. 4-aminobutyrate/glutamate antiport (periplasm), encoded by P0G38_RS00990 [WP_010748933_1].
- L-Glutamate [periplasm] + H+ [periplasm] <=> L-Glutamate [cytosol] + H+ [cytosol]. L-glutamate transport via proton symport, reversible (periplasm), encoded by WP_015509191.1.
- Glycerol [cytosol] <=> Glycerol [periplasm]. Glycerol transport via channel (periplasm), spontaneous (no gene).
- Glycine [periplasm] + H+ [periplasm] => Glycine [cytosol] + H+ [cytosol]. Glycine transport in via proton symport (periplasm), encoded by WP_015508768.1.
- ATP [cytosol] + Reduced glutathione [cytosol] + H2O [cytosol] => ADP [cytosol] + H+ [cytosol] + Phosphate [cytosol] + Reduced glutathione [periplasm]. Glutathione export via ABC system (cytoplasm to periplasm), encoded by WP_015509204.1 or (cydD [WP_015508716_1] and WP_015508717.1) or (cydD [WP_015508716_1] and WP_015510476.1).
- H2O [periplasm] <=> H2O [cytosol]. H2O transport via diffusion (periplasm), spontaneous (no gene).
- H2 [periplasm] <=> H2 [cytosol]. Hydrogen transport diffusion (periplasm), spontaneous (no gene).
- H+ [periplasm] + L-Histidine [periplasm] <=> H+ [cytosol] + L-Histidine [cytosol]. L-histidine reversible transport via proton symport (periplasm), encoded by WP_015508768.1.
- H+ [periplasm] + Isocitrate [periplasm] <=> H+ [cytosol] + Isocitrate [cytosol]. ICITt kt, encoded by WP_010748906.1.
- Phosphoenolpyruvate [cytosol] + 2(alpha-D-Mannosyl)-D-glycerate [periplasm] => 2(alpha-D-Mannosyl-6-phosphate)-D-glycerate [cytosol] + Pyruvate [cytosol]. 2-O-alpha-mannosyl-D-glycerate transport via PEP:Pyr PTS (periplasm), no gene assigned.
- Methanol [periplasm] <=> Methanol [cytosol]. Methanol reversible transport via diffusion (periplasm), spontaneous (no gene).
- ATP [cytosol] + H2O [cytosol] + Methanesulfonate [periplasm] => ADP [cytosol] + H+ [cytosol] + Methanesulfonate [cytosol] + Phosphate [cytosol]. Methanesulfonate transport via ABC system (periplasm), no gene assigned.
- H2O [cytosol] + NMN [periplasm] => H+ [cytosol] + Nicotinamide [cytosol] + Alpha-D-Ribose 5-phosphate [cytosol]. NMN transport via NMN glycohydrolase (periplasm) (EC 3.2.2.14), no gene assigned.
- Formate [cytosol] + Oxalate [periplasm] <=> Oxalate [cytosol] + Formate [periplasm]. Oxalate:Formate antiporter (periplasm), encoded by P0G38_RS16790 [WP_005226552_1].
- ATP [cytosol] + H2O [cytosol] + 1,2-didodecanoyl-sn-glycerol 3-phosphate [cytosol] => ADP [cytosol] + H+ [cytosol] + Phosphate [cytosol] + 1,2-didodecanoyl-sn-glycerol 3-phosphate [periplasm]. Phosphatidate transport via ABC system (n-C12:0, periplasm), encoded by WP_005227219.1 or WP_015508748.1.
- ATP [cytosol] + H2O [cytosol] + 1,2-ditetradecanoyl-sn-glycerol 3-phosphate [cytosol] => ADP [cytosol] + H+ [cytosol] + Phosphate [cytosol] + 1,2-ditetradecanoyl-sn-glycerol 3-phosphate [periplasm]. Phosphatidate transport via ABC system (n-C14:0, periplasm), encoded by WP_005227219.1 or WP_015508748.1.
- ATP [cytosol] + H2O [cytosol] + 1,2-dihexadecanoyl-sn-glycerol 3-phosphate [cytosol] => ADP [cytosol] + H+ [cytosol] + Phosphate [cytosol] + 1,2-dihexadecanoyl-sn-glycerol 3-phosphate [periplasm]. Phosphatidate transport via ABC system (n-C16:0, periplasm), encoded by WP_005227219.1 or WP_015508748.1.
- ATP [cytosol] + H2O [cytosol] + 1,2-dihexadec-9-enoyl-sn-glycerol 3-phosphate [cytosol] => ADP [cytosol] + H+ [cytosol] + Phosphate [cytosol] + 1,2-dihexadec-9-enoyl-sn-glycerol 3-phosphate [periplasm]. Phosphatidate transport via ABC system (n-C16:1, periplasm), encoded by WP_005227219.1 or WP_015508748.1.
- ATP [cytosol] + H2O [cytosol] + 1,2-dioctadecanoyl-sn-glycerol 3-phosphate [cytosol] => ADP [cytosol] + H+ [cytosol] + Phosphate [cytosol] + 1,2-dioctadecanoyl-sn-glycerol 3-phosphate [periplasm]. Phosphatidate transport via ABC system (n-C18:0, periplasm), encoded by WP_005227219.1 or WP_015508748.1.
- ATP [cytosol] + H2O [cytosol] + 1,2-dioctadec-11-enoyl-sn-glycerol 3-phosphate [cytosol] => ADP [cytosol] + H+ [cytosol] + Phosphate [cytosol] + 1,2-dioctadec-11-enoyl-sn-glycerol 3-phosphate [periplasm]. Phosphatidate transport via ABC system (n-C18:1, periplasm), encoded by WP_005227219.1 or WP_015508748.1.
- ATP [cytosol] + H2O [cytosol] + Phosphatidylethanolamine (didodecanoyl, n-C12:0) [cytosol] => ADP [cytosol] + H+ [cytosol] + Phosphate [cytosol] + Phosphatidylethanolamine (didodecanoyl, n-C12:0) [periplasm]. Phosphatidylethanolamine transport via ABC system (n-C12:0, periplasm), encoded by WP_005227219.1 or WP_015508748.1 or WP_015509980.1.
- ATP [cytosol] + H2O [cytosol] + Phosphatidylethanolamine (ditetradecanoyl, n-C14:0) [cytosol] => ADP [cytosol] + H+ [cytosol] + Phosphate [cytosol] + Phosphatidylethanolamine (ditetradecanoyl, n-C14:0) [periplasm]. Phosphatidylethanolamine transport via ABC system (n-C14:0, periplasm), encoded by WP_005227219.1 or WP_015508748.1.
- ATP [cytosol] + H2O [cytosol] + Phosphatidylethanolamine (ditetradec-7-enoyl, n-C14:1) [cytosol] => ADP [cytosol] + H+ [cytosol] + Phosphate [cytosol] + Phosphatidylethanolamine (ditetradec-7-enoyl, n-C14:1) [periplasm]. Phosphatidylethanolamine transport via ABC system (n-C14:1, periplasm), encoded by WP_005227219.1 or WP_015508748.1.
- ATP [cytosol] + H2O [cytosol] + Phosphatidylethanolamine (dihexadecanoyl, n-C16:0) [cytosol] => ADP [cytosol] + H+ [cytosol] + Phosphate [cytosol] + Phosphatidylethanolamine (dihexadecanoyl, n-C16:0) [periplasm]. Phosphatidylethanolamine transport via ABC system (n-C16:0, periplasm), encoded by WP_005227219.1 or WP_015508748.1 or WP_015509980.1.
- ATP [cytosol] + H2O [cytosol] + Phosphatidylethanolamine (dioctadecanoyl, n-C18:0) [cytosol] => ADP [cytosol] + H+ [cytosol] + Phosphate [cytosol] + Phosphatidylethanolamine (dioctadecanoyl, n-C18:0) [periplasm]. Phosphatidylethanolamine transport via ABC system (n-C18:0, periplasm), encoded by WP_005227219.1 or WP_015508748.1 or WP_015509980.1.
- ATP [cytosol] + H2O [cytosol] + Phosphatidylethanolamine (dioctadec-11-enoyl, n-C18:1) [cytosol] => ADP [cytosol] + H+ [cytosol] + Phosphate [cytosol] + Phosphatidylethanolamine (dioctadec-11-enoyl, n-C18:1) [periplasm]. Phosphatidylethanolamine transport via ABC system (n-C18:1, periplasm), encoded by WP_005227219.1 or WP_015508748.1 or WP_015509980.1.
- ATP [cytosol] + H2O [cytosol] + Phosphatidylglycerophosphate (dihexadecanoyl, n-C16:0) [cytosol] => ADP [cytosol] + H+ [cytosol] + Phosphate [cytosol] + Phosphatidylglycerophosphate (dihexadecanoyl, n-C16:0) [periplasm]. Phosphatidylglycerophosphate transport via ABC system (n-C16:0, periplasm), encoded by WP_005227219.1 or WP_015508748.1 or WP_015509980.1.
- H+ [periplasm] + L-Phenylalanine [periplasm] <=> H+ [cytosol] + L-Phenylalanine [cytosol]. L-phenylalanine reversible transport via proton symport (periplasm), encoded by WP_015508768.1.
- H+ [periplasm] + Propionate (n-C3:0) [periplasm] => H+ [cytosol] + Propionate (n-C3:0) [cytosol]. H+/Propionate symporter (periplasm), no gene assigned.
- H+ [periplasm] + L-Proline [periplasm] <=> H+ [cytosol] + L-Proline [cytosol]. L-proline reversible transport via proton symport (periplasm), encoded by WP_015508768.1.
- ATP [cytosol] + H2O [cytosol] + Putrescine [periplasm] => ADP [cytosol] + H+ [cytosol] + Phosphate [cytosol] + Putrescine [cytosol]. Putrescine transport via ABC system (periplasm) (EC 3.6.3.31), encoded by WP_015509524.1.
- ATP [cytosol] + H2O [cytosol] + D-Ribose [periplasm] => ADP [cytosol] + H+ [cytosol] + Phosphate [cytosol] + D-Ribose [cytosol]. D-ribose transport via ABC system (periplasm) (EC 3.6.3.17), encoded by WP_015508950.1 or (WP_005232558.1 and P0G38_RS15170 [WP_008376147_1] and WP_010748209.1).
- ATP [cytosol] + H2O [cytosol] + Salmochelin-S4 [cytosol] => ADP [cytosol] + H+ [cytosol] + Phosphate [cytosol] + Salmochelin-S4 [periplasm]. Salmochelin S4 transport via ABC system periplasm, encoded by WP_015509023.1.
- Phosphoenolpyruvate [cytosol] + Salicin [periplasm] => Pyruvate [cytosol] + Salicin 6-phosphate [cytosol]. Salicin transport via PEPPyr  periplasm, encoded by WP_005228768.1 and P0G38_RS16415 [WP_008376519_1] and WP_010748320.1.
- Spermidine [cytosol] + H+ [periplasm] => H+ [cytosol] + Spermidine [periplasm]. Spermidine transport out via proton antiport (periplasm), encoded by WP_015509118.1.
- Phosphoenolpyruvate [cytosol] + Sucrose [periplasm] => Pyruvate [cytosol] + Sucrose 6-phosphate [cytosol]. Sucrose transport via PEP:Pyr  (periplasm), encoded by WP_015509272.1.
- Toluene [periplasm] <=> Toluene [cytosol]. Toluene transport via diffusion, no gene assigned.
- Phosphoenolpyruvate [cytosol] + Trehalose [periplasm] => Pyruvate [cytosol] + Alpha,alpha'-Trehalose 6-phosphate [cytosol]. Trehalose transport via PEP:Pyr PTS (periplasm) (EC 2.7.1.69), encoded by WP_015510452.1.
- H+ [periplasm] + L-Tyrosine [periplasm] <=> H+ [cytosol] + L-Tyrosine [cytosol]. L-tyrosine reversible transport via proton symport (periplasm), encoded by WP_015508768.1.
- H+ [periplasm] + Uridine [periplasm] <=> H+ [cytosol] + Uridine [cytosol]. Uridine transport in via proton symport (periplasm), no gene assigned.

Genes: WP_005226773.1, P0G38_RS05235, WP_002307597.1, P0G38_RS15740, WP_015509331.1, WP_015509666.1, WP_015509668.1, WP_015508768.1, WP_015509176.1, WP_015509845.1, WP_015509191.1, WP_015510362.1, WP_015510535.1, P0G38_RS10110, ptsP, WP_005227350.1, WP_005226670.1, WP_005228768.1, WP_010749921.1, WP_005233157.1, WP_015510566.1, WP_010748906.1, cydD, WP_015508717.1, WP_015510476.1, WP_050979031.1, WP_015509023.1, WP_015510282.1, WP_015509856.1, P0G38_RS00990, WP_015509204.1, P0G38_RS16790, WP_005227219.1, WP_015508748.1, WP_015509980.1, WP_015509524.1, WP_015508950.1, WP_005232558.1, P0G38_RS15170, WP_010748209.1, P0G38_RS16415, WP_010748320.1, WP_015509118.1, WP_015509272.1, WP_015510452.1

Subsystem: Transport, Inner Membrane